One subsystem of AGORA2 Aeromonas veronii AMC34, a genome-scale metabolic model of Aeromonas veronii AMC34, version 2.01: 13 reactions and 12 genes.

1. adenosylcobinamide-phosphate synthase, EC 6.3.1.10
   adenosyl-cobyric acid + D-1-Aminopropan-2-ol O-phosphate + ATP => Adenosyl cobinamide phosphate + ADP + proton + hydrogenphosphate  (cytosol)
   Genes: 1073383.3.3310_33.peg
   MetaNetX MNXR469

2. Adenosyl cobinamide phosphate guanyltransferase, EC 2.7.1.156
   Adenosyl cobinamide phosphate + GTP + proton => Adenosine-GDP-cobinamide + Diphosphate  (cytosol)
   MetaNetX MNXR356

3. Adenosylcobalamin 5-phosphate synthase, EC 3.1.3.73
   Adenosine-GDP-cobinamide + N1-(alpha-D-ribosyl)-5,6-dimethylbenzimidazole => Adenosylcobalamin + GMP + proton  (cytosol)
   MetaNetX MNXR81563

4. Cobinamide adenyltransferase, EC 2.5.1.17
   ATP + Cobinamide + proton <=> Adenosyl cobinamide + triphosphate(5-)  (cytosol)
   MetaNetX MNXR81868

5. Adenosyl cobinamide kinase, EC 2.7.1.156
   Adenosyl cobinamide + ATP => Adenosyl cobinamide phosphate + ADP + proton  (cytosol)
   MetaNetX MNXR81559

6. Oxygen Independent coproporphyrinogen-III oxidase, EC 1.3.99.22
   2 S-Adenosyl-L-methionine + Coproporphyrinogen III => 2 Carbon dioxide + 2 5-Deoxyadenosine + 2 L-methionine + Protoporphyrinogen IX  (cytosol)
   Genes: HMPREF1168_RS03040
   MetaNetX MNXR1273

7. protoporphyrinogen oxidase (anaerobic), EC 1.3.3.4
   3 Fumarate + Protoporphyrinogen IX => Protoporphyrin + 3 Succinate  (cytosol)
   Genes: HMPREF1168_RS04750
   MetaNetX MNXR69778

8. cob(I)yrinic acid a,c-diamide adenosyltransferase, EC 2.5.1.17
   ATP + Cob(I)yrinate a,c diamide + proton => Adenosyl cobyrinate diamide + triphosphate(5-)  (cytosol)
   Genes: 1073383.3.3246_30.peg
   MetaNetX MNXR82082

9. alpha-ribazole 5-phosphate phosphatase, EC 3.1.3.-
   N1-(5-Phospho-alpha-D-ribosyl)-5,6-dimethylbenzimidazole + Water => hydrogenphosphate + N1-(alpha-D-ribosyl)-5,6-dimethylbenzimidazole  (cytosol)
   MetaNetX MNXR4671

10. S adenosyl L methionine uroporphyrinogen III C methyltransferase
   S-Adenosyl-L-methionine + Uroporphyrinogen III <=> S-Adenosyl-L-homocysteine + proton + Precorrin 1  (cytosol)
   Genes: HMPREF1168_RS12755 or HMPREF1168_RS04930 or HMPREF1168_RS07560
   MetaNetX MNXR5475

11. S adenosyl L methionine precorrin 1 C methyltransferase
   S-Adenosyl-L-methionine + Precorrin 1 <=> S-Adenosyl-L-homocysteine + dihydrosirohydrochlorin  (cytosol)
   Genes: HMPREF1168_RS07560 or HMPREF1168_RS12755 or HMPREF1168_RS04930
   MetaNetX MNXR6043

12. sirohydrochlorin dehydrogenase (NAD), EC 1.3.1.76, 2.1.1.107
   dihydrosirohydrochlorin + Nicotinamide adenine dinucleotide => proton + Nicotinamide adenine dinucleotide - reduced + sirohydrochlorin  (cytosol)
   Genes: 1073383.3.1184_2.peg or 1073383.3.1522_1_2.peg or 1073383.3.1522_1_2.peg or 1073383.3.2566_1_2.peg or 1073383.3.2566_1_2.peg or 1073383.3.998_1_2.peg or 1073383.3.998_1_2.peg
   MetaNetX MNXR69898

13. sirohydrochlorin ferrochelatase, EC 2.1.1.107, 1.3.1.76, 4.99.1.4
   Fe2+ + sirohydrochlorin => 3 proton + Siroheme  (cytosol)
   Genes: HMPREF1168_RS04930 or HMPREF1168_RS12755 or WP_041234070.1 or HMPREF1168_RS07560
   MetaNetX MNXR69900

Genes: 1073383.3.3310_33.peg, HMPREF1168_RS03040, 1073383.3.3246_30.peg, HMPREF1168_RS07560, HMPREF1168_RS12755, HMPREF1168_RS04930, HMPREF1168_RS04750, 1073383.3.1184_2.peg, 1073383.3.1522_1_2.peg, 1073383.3.2566_1_2.peg, 1073383.3.998_1_2.peg, WP_041234070.1

Subsystem: Vitamin B12 metabolism